Glutamate metabolism in Pseudomonas aeruginosa PAO1
Subsystem of pair10_40-400GAP (csiro/PLUM), a genome-scale metabolic model of Pseudomonas aeruginosa PAO1. It holds 4 reactions and 11 genes.
The model file names no subsystems; reactions are grouped by the subsystem or pathway that their identifiers have in BiGG, VMH, KEGG or MetaCyc, so a group may be only a fragment of its pathway.

reaction | equation | compartment | EC | gene rule | PMID
glutamine synthetase | ATP + L-Glutamate + Ammonium → ADP + L-Glutamine + H+ + Phosphate | cytosol | 6.3.1.2 | PA3356 or spuI or PA2040 or PA5522 or PA5508 or spuB or glnA | -
glutaminase | L-Glutamine + H2O → L-Glutamate + Ammonium | cytosol | 1.4.1.13, 1.4.7.1, 3.5.1.2 | PA1638 | -
glutamate dehydrogenase (NADP) | L-Glutamate + H2O + NADP+ ⇌ 2-Oxoglutarate + H+ + NADPH + Ammonium | cytosol | 1.4.1.13, 1.4.1.3, 1.4.1.4 | gdhA | -
glutamate synthase (NADPH) | 2-Oxoglutarate + L-Glutamine + H+ + NADPH → 2 L-Glutamate + NADP+ | cytosol | 1.4.1.13 | gltB and gltD | -

Genes: PA3356, spuI, PA2040, PA5522, PA5508, spuB, glnA, gdhA, PA1638, gltB, gltD